Ascorbate and aldarate metabolism in an organism or community that the file does not name
Subsystem of S80_minglc_871_04-11-2021 (andreas-wagner-uzh/community-assembly-2022), a genome-scale metabolic model of an organism or community that the file does not name. It holds 8 reactions.
The model file names no subsystems; reactions are grouped by the subsystem or pathway that their identifiers have in BiGG, VMH, KEGG or MetaCyc, so a group may be only a fragment of its pathway.

1. NADH:monodehydroascorbate oxidoreductase (R00095)
   NAD + 2 L-Ascorbate -> NADH + H+ + 2 Monodehydroascorbate  (cytosol)

2. D-glucarate hydro-lyase (R08056)
   glcr <-> H2O + 2-Dehydro-3-deoxy-D-glucarate  (cytosol)

3. rxn05974 (R01335)
   Pyruvate + glyclt <-> H2O + (4S)-5-Hydroxy-2,4-dioxopentanoate  (cytosol)

4. L-Ascorbate:hydrogen-peroxide oxidoreductase (R00644)
   H2O2 + L-Ascorbate -> 2 H2O + Dehydroascorbate  (cytosol)

5. L-Dehydroascorbate lactonohydrolase (R04785)
   H2O + Dehydroascorbate -> 23doguln  (cytosol)

6. L-Gulono-1,4-lactone lactonohydrolase (R02933)
   H2O + L-Gulonolactone <-> Gulonate  (cytosol)

7. L-Arabinonate hydro-lyase (R02522)
   L-Arabinonate <-> H2O + 2-Dehydro-3-deoxy-L-pentonate  (cytosol)

8. L-gulono-1,4-lactone:oxygen 3-oxidoreductase (R03184)
   O2 + L-Gulonolactone -> H2O2 + L-xylo-Hexulonolactone  (cytosol)